SRR9275321.asm1 (Gibbons-Lab/2021_microbiome_course_data): genome-scale metabolic model of an organism or community that the file does not name
File SRR9275321.asm1.xml.gz in the GitHub repository Gibbons-Lab/2021_microbiome_course_data.
Description: This model was built with CarveMe version 1.5.1

The model has 2086 reactions, 1338 metabolites and 534 genes. Metabolites by compartment: cytosol 859, extracellular space 247, periplasm 232.
The model file names no subsystems; reactions are grouped by the subsystem or pathway that their identifiers have in BiGG, VMH, KEGG or MetaCyc, so a group may be only a fragment of its pathway.

Subsystems (reactions, genes):
- Exchange and demand reactions: 246, 0
- Transport, Inner Membrane: 202, 99
- Transport: 170, 119
- Cofactor and Prosthetic Group Biosynthesis: 97, 68
- Alternate Carbon Metabolism: 96, 65
- Nucleotide Salvage Pathway: 91, 40
- Glycerophospholipid metabolism: 89, 9
- Transport, Outer Membrane Porin: 79, 2
- PHAs Metabolism: 49, 1
- Cell Envelope Biosynthesis: 46, 25
- Inorganic Ion Transport and Metabolism: 46, 45
- Transport, extracellular: 45, 28
- Amino Acid Metabolism: 41, 24
- Reactions with no subsystem: 39, 24
- Arginine and proline metabolism: 30, 19
- Purine and Pyrimidine Biosynthesis: 28, 31
- Methionine Metabolism: 27, 16
- Glycolysis / Gluconeogenesis: 25, 27
- Murein Recycling: 22, 9
- Fatty Acid Metabolism: 21, 10
- Tyrosine, Tryptophan, and Phenylalanine Metabolism: 20, 22
- Transport, Outer Membrane: 18, 0
- Valine, leucine, and isoleucine metabolism: 18, 16
- Cofactor and Prosthetic Group Metabolism: 18, 15
- Threonine and Lysine Metabolism: 16, 19
- Histidine metabolism: 14, 11
- Pentose phosphate pathway: 14, 13
- Cysteine Metabolism: 13, 12
- Butanoate metabolism: 13, 10
- Amino acids and related molecules: 13, 9
- Oxidative Phosphorylation: 13, 15
- Starch and sucrose metabolism: 13, 13
- Folate Metabolism: 13, 11
- Citric Acid Cycle: 12, 13
- Nucleotide Metabolism: 12, 10
- Glycine and Serine Metabolism: 12, 15
- ATP-driven transport: 12, 17
- Pyruvate metabolism: 11, 14
- Purine metabolism: 11, 8
- Xenobiotic tolerance: 10, 1
- Alternate Carbon and Nitrogen source, Amines and Polyamines Metabolism: 9, 1
- Membrane Lipid Metabolism: 8, 3
- Lipid Metabolism: 8, 4
- Nitrogen metabolism: 8, 6
- Polyprenyl Metabolism: 8, 3
- Glutamate metabolism: 8, 15
- Metabolite Repair: 8, 2
- Alanine and Aspartate Metabolism: 7, 11
- Fatty acid activation: 7, 5
- Transport, ABC system: 6, 12
- Fructose and mannose metabolism: 6, 4
- Carbohydrates and related molecules: 6, 4
- Pentose and glucuronate interconversions: 6, 3
- Murein Biosynthesis: 6, 5
- Glycine, serine and threonine metabolism: 6, 6
- Secondary transporters: 6, 4
- Iron uptake and metabolism: 6, 3
- Transport of unknown mechanism: 5, 1
- Redox Metabolism: 5, 3
- Aromatic Compound degradation: 5, 3
- Folate biosynthesis: 5, 3
- Valine, leucine and isoleucine degradation: 5, 3
- Aromatic Compounds Degradation, B Ketoadipate pathway: 4, 1
- Lysine metabolism: 4, 3
- Sulfur metabolism: 4, 0
- Methylglyoxal Metabolism: 4, 8
- Pyrimidine metabolism: 4, 3
- Glyoxylate and dicarboxylate metabolism: 4, 3
- Glyoxylate Metabolism: 4, 2
- Sterol Biosynthesis: 4, 1
- Fatty acid synthesis: 4, 1
- Mannan Metabolism: 4, 1
- Xylan Metabolism: 4, 2
- Vitamins and Cofactor Biosynthesis: 4, 2
- Anaplerotic Reactions: 4, 4
- Thiamine metabolism: 4, 3
- Central Metabolism: 3, 3
- Amino acid metabolism: Valine, Leucine and Isoleucine biosynthesis: 3, 3
- Purine metabolism (De novo): 3, 4
- Transport, solvent extrusion: 3, 2
- PEP-dependent transporter: 3, 2
- Galactose metabolism: 3, 2
- Inositol phosphate metabolism: 3, 2
- Nucleotides and nucleic acids: 3, 2
- Cell Wall/Membrane/Envelope Metabolism: 3, 2
- Benzoate degradation: 2, 1
- Riboflavin metabolism: 2, 3
- Selenoamino acid metabolism: 2, 2
- Lysine biosynthesis: 2, 2
- Nucleotides: 2, 2
- Stickland Reaction: 2, 3
- Glycerolipid metabolism: 2, 6
- Other Amino Acid Metabolism: 2, 3
- Ubiquinone and other terpenoid-quinone biosynthesis: 2, 0
- One carbon pool by folate: 2, 2
- Alternate Carbon, Ascorbate and Aldarate Metabolism: 2, 1
- NAD Metabolism: 2, 2
- Fatty Acid Degradation: 2, 5
- Energy Production and Conversion: 2, 1
- Oxidoreduction of electron transfer metabolites: 2, 1
- Lysine degradation: 2, 0
- Glucan Metabolism: 2, 2
- Terpenoid backbone biosynthesis: 2, 1
- Mannitol Metabolism: 2, 0
- Channel-type facilitator: 2, 1
- Biomass and maintenance functions: 2, 1
- TCA cycle: 2, 2
- Inorganic polyphosphates metabolism: 2, 1
- Aminosugar metabolism: 2, 2
- Pantothenate and CoA biosynthesis: 1, 0
- Aminosugars metabolism: 1, 1
- Amino acid metabolism: Cysteine and Methionine metabolism: 1, 2
- IMP Biosynthesis: 1, 2
- Phenylalanine, tyrosine and tryptophan biosynthesis: 1, 2
- Cofactor and Prosthetic Group Biosynthesis, Pantothenate and CoA Biosynthesis: 1, 1
- Alanine, aspartate and glutamate metabolism: 1, 1
- Cell Envelope Biosynthesis, Cellulose Metabolism: 1, 1
- Cellulose Metabolism: 1, 1
- Carbon metabolism: 1, 0
- Heavy Metal Tolerance: 1, 1
- Membrane bioenergetics: 1, 1
- Alternate Carbon and Nitrogen source, D Amino acids Metabolism: 1, 0
- Pyrimidine catabolism: 1, 2
- Methionine Salvage: 1, 0
- Methane metabolism: 1, 1
- Cholesterol metabolism: 1, 2
- Putative Transporters: 1, 1
- Sulfite metabolism: 1, 0
- Citrate cycle (TCA cycle): 1, 1
- Lipids: 1, 1
- Fatty acid elongation: 1, 1
- L-alpha-aminoadipic acid (L-AAA) biosynthesis: 1, 0
- Laminarine Metabolism: 1, 2
- Cofactor biosynthesis: Folate biosynthesis: 1, 1
- Nicotinate and nicotinamide metabolism: 1, 1
- beta-Alanine metabolism: 1, 1
- Other: 1, 0
- NO3 transport: 1, 0
- ORN transport: 1, 1
- Vitamin B6 metabolism: 1, 0
- Aromatic Acid Breakdown: 1, 0
- Phenylalanine metabolism: 1, 0
- Pyruvate metabolism/TCA Reactions: 1, 1
- Calvin cycle/Pentose phosphate pathway: 1, 1
- Propanoate metabolism: 1, 2
- CoA Biosynthesis: 1, 1
- Translation: 1, 2
- Raffinose Metabolism: 1, 1
- Alternate Carbon source: 1, 1
- MAL transport: 1, 0
- Phosphate and sulfur: 1, 0
- Thiamin Biosynthesis: 1, 1
- Tryptophan metabolism: 1, 4
- Peptidoglycan Metabolism: 1, 1
- Coenzymes and prosthetic groups: 1, 0

Biomass reaction Biomass reaction: 0.000223 10-Formyltetrahydrofolate + 0.513689 L-Alanine + 0.000223 S-Adenosyl-L-methionine + 0.295792 L-Arginine + 0.241055 L-Asparagine + 0.241055 L-Aspartate + 54.1248 ATP + 0.005205 Calcium + 0.005205 Chloride + 0.000576 Coenzyme A + 0.0001 Co2+ + 0.133508 CTP + 0.000709 Copper + 0.09158 L-Cysteine + 0.026166 DATP + 0.027017 DCTP + 0.027017 DGTP + 0.026166 DTTP + 0.000223 Flavin adenine dinucleotide oxidized + 0.006715 Fe2+ + 0.007808 Iron (Fe3+) + 0.26316 L-Glutamine + 0.26316 L-Glutamate + 0.612638 Glycine + 0.215096 GTP + 48.6015 H2O + 0.094738 L-Histidine + 0.290529 L-Isoleucine + 0.195193 Potassium + 0.450531 L-Leucine + 0.343161 L-Lysine + 0.153686 L-Methionine + 0.008675 Magnesium + 0.000223 5,10-Methylenetetrahydrofolate + 0.000691 Manganese + 0.0001 Menaquinol 8 + 0.001831 Nicotinamide adenine dinucleotide + 0.000447 Nicotinamide adenine dinucleotide phosphate + 0.185265 L-Phenylalanine + 0.221055 L-Proline + 0.000223 Pyridoxal 5'-phosphate + 0.000223 Riboflavin C17H20N4O6 + 0.215792 L-Serine + 0.004338 Sulfate + 0.000223 5,6,7,8-Tetrahydrofolate + 0.000223 Thiamine diphosphate + 0.253687 L-Threonine + 0.056843 L-Tryptophan + 0.137896 L-Tyrosine + 0.1 Undecaprenyl-diphospho-N-acetylmuramoyl-(N-acetylglucosamine)-L-ala-D-glu-meso-2,6-diaminopimeloyl-D-ala-D-ala + 0.144104 UTP + 0.423162 L-Valine + 0.000341 Zinc => 53.95 ADP + 53.95 H+ + 53.9457 Phosphate + 0.773903 Diphosphate